A KEGG organism pathway
Organism: Shewanella sp. LC6 (Prokaryotes > Bacteria > other Gammaproteobacteria > Alteromonadales)
Projected from a reference pathway through KEGG orthologs, so not all of it need apply to this organism.
Only part of this genome's gene assignments is listed here.

[Reactions]
4-Maleylacetoacetate <=> 4-Fumarylacetoacetate (R03181, EC 5.2.1.2). Catalysed by maleylacetoacetate isomerase: maiA (FJD32_015110).
3,4-Dihydroxyphenylethyleneglycol <=> 3,4-Dihydroxymandelaldehyde. 3,4-Dihydroxyphenylethyleneglycol + NAD+ <=> 3,4-Dihydroxymandelaldehyde + NADH + H+ (R04880, EC 1.1.1.1). Catalysed by acetaldehyde dehydrogenase / alcohol dehydrogenase: adhE (FJD32_013260).

Name of this pathway: Tyrosine metabolism - Shewanella sp. LC6
KEGG pathway shen00350
Class: Metabolism > Amino acid metabolism
